L_lactis_310 (DriesClose/Validation-PaRMMoSaHN): L-arabinose degradation I
Organism: an organism or community that the file does not name
4 reactions and 2 genes.

reaction | equation | compartment | EC | gene rule | PMID
rxn01292_c0: L-Arabinose aldose-ketose-isomerase | L-Arabinose <-> L-Ribulose | cytosol | 5.3.1.4 | MAHDIM_08155 | -
rxn15244_c0: L-Arabinose aldose-ketose-isomerase | beta-L-Arabinose <-> L-Ribulose | cytosol | 5.3.1.4 | MAHDIM_08155 | -
rxn15245_c0: L-Arabinose aldose-ketose-isomerase | alpha-L-Arabinose <-> L-Ribulose | cytosol | 5.3.1.4 | MAHDIM_08155 | -
rxn04082_c0: L-ribulose-5-phosphate 4-epimerase | L-ribulose-5-phosphate <-> D-Xylulose5-phosphate | cytosol | 5.1.3.4 | MAHDIM_08160 | -